Gut microbiome atlas model msp_0709: Fructose and mannose metabolism
Organism: Firmicutes bacterium CAG:341 (metagenomic species pangenome msp_0709)
13 reactions.
The model file names no subsystems; reactions are grouped by the subsystem or pathway that their identifiers have in BiGG, VMH, KEGG or MetaCyc, so a group may be only a fragment of its pathway.

reaction | equation | compartment | EC | gene rule | PMID
GDPmannose 4,6-hydro-lyase | GDP-mannose → H2O + GDP-4-dehydro-D-rhamnose | cytosol | 4.2.1.47 | - | -
GDP-6-deoxy-D-mannose:NAD+ 4-oxidoreductase | NADH + H+ + GDP-4-dehydro-D-rhamnose → NAD + GDP-D-rhamnose | cytosol | 1.1.1.187, 1.1.1.281 | - | -
GDP-6-deoxy-D-mannose:NADP+ 4-oxidoreductase | NADP + GDP-D-rhamnose ⇌ NADPH + H+ + GDP-4-dehydro-D-rhamnose | cytosol | 1.1.1.187, 1.1.1.281 | - | -
GDP-L-fucose:NADP+ 4-oxidoreductase (3,5-epimerizing) | NADPH + H+ + GDP-4-dehydro-D-rhamnose → NADP + GDP-L-fucose | cytosol | 1.1.1.271 | - | -
D-Mannose 6-phosphate 1,6-phosphomutase | D-mannose-6-phosphate ⇌ D-Mannose1-phosphate | cytosol | 5.4.2.8 | - | -
L-Rhamnose ketol-isomerase | L-Rhamnose ⇌ L-Rhamnulose | cytosol | 5.3.1.14 | - | -
ATP:L-rhamnulose 1-phosphotransferase | ATP + L-Rhamnulose ⇌ ADP + L-Rhamnulose 1-phosphate | cytosol | 2.7.1.5 | - | -
L-Fucose ketol-isomerase | L-Fucose ⇌ L-Fuculose | cytosol | 5.3.1.25 | - | -
ATP:L-fuculose 1-phosphotransferase | ATP + L-Fuculose → ADP + L-Fuculose1-phosphate | cytosol | 2.7.1.51 | - | -
L-Fuculose-1-phosphate lactaldehyde-lyase | L-Fuculose1-phosphate ⇌ Glycerone-phosphate + L-Lactaldehyde | cytosol | 4.1.2.17 | - | -
Protein-N(pai)-phosphohistidine:sugar N(pai)-phosphotransferase | H+ + D-Fructose + Protein N-pros-phosphohistidine → D-fructose-1-phosphate + Protein histidine | cytosol | 2.7.1.69 | - | -
ATP:D-fructose-1-phosphate 6-phosphotransferase | ATP + D-fructose-1-phosphate → ADP + D-fructose-1,6-bisphosphate | cytosol | 2.7.1.56 | - | -
D-Fructose 1-phosphate D-glyceraldehyde-3-phosphate-lyase | D-fructose-1-phosphate → Glycerone-phosphate + D-Glyceraldehyde | cytosol | 4.1.2.13 | - | -